Reactions with no subsystem in Komagataella phaffii GS115 (part 77 of 128)
Subsystem of modelPP_SOD (edkerk/pcSecYeastSpecies), a genome-scale metabolic model of Komagataella phaffii GS115. It holds 18082 reactions and 849 genes.

13635. PAS_chr3_0735_Post_translation_PSTA_sec_SEC61SEC63C_complex
   PAS_chr3_0735_translocate_2 → PAS_chr3_0735_translocate_3  (cytoplasm)

13636. PAS_chr3_0741 signal peptide recognition (PAS_chr3_0741_co_translation_TC_sec_SRPC_complex)
   PAS_chr3_0741_peptide → PAS_chr3_0741_translocate_1  (cytoplasm)

13637. PAS_chr3_0741 signal peptide recognition (PAS_chr3_0741_co_translation_TC_sec_SRC_complex)
   PAS_chr3_0741_translocate_1 → PAS_chr3_0741_translocate_2  (cytoplasm)

13638. Biding of PAS_chr3_0741-SRPC-SRC to the translocator SEC61C SRCPC and SRC dissociation (PAS_chr3_0741_co_translation_TC_sec_SEC61C_complex)
   2 H2O + 2 GTP + PAS_chr3_0741_translocate_2 → H+ + 2 Phosphate + 2 GDP + PAS_chr3_0741_translocate_3  (cytoplasm)

13639. Biding of PAS_chr3_0741-SRPC-SRC to the translocator SEC61C alternative SRCPC and SRC dissociation (PAS_chr3_0741_co_translation_TC_sec_SSH1C_complex)
   2 H2O + 2 GTP + PAS_chr3_0741_translocate_2 → H+ + 2 Phosphate + 2 GDP + PAS_chr3_0741_translocate_3  (cytoplasm)

13640. PAS_chr3_0741_ERNG_NG_OSTC_complex ER N-glycosylation (PAS_chr3_0741_ERNG_NG_sec_OSTC_complex)
   3 (Glc)3(GlcNAc)2(Man)9(PP-Dol)1 + PAS_chr3_0741 → 3 Dolichyl phosphate + PAS_chr3_0741_G3M9  (endoplasmic reticulum)

13641. PAS_chr3_0741_ERNG_FLI_NG_Cwh41p_complex ER Glycan trimming I (PAS_chr3_0741_ERNG_FLI_NG_sec_Cwh41p_complex)
   3 H2O + PAS_chr3_0741_G3M9 → 3 D-Glucose + PAS_chr3_0741_G2M9  (endoplasmic reticulum)

13642. PAS_chr3_0741_ERNG_FLII_NG_Rot2p_complex ER Glycan trimming II (PAS_chr3_0741_ERNG_FLII_NG_sec_Rot2p_complex)
   3 H2O + PAS_chr3_0741_G2M9 → 3 D-Glucose + PAS_chr3_0741_G1M9  (endoplasmic reticulum)

13643. PAS_chr3_0741_ERNG_FLIII_NG_Rot2p_complex ER Glycan trimming III (PAS_chr3_0741_ERNG_FLIII_NG_sec_Rot2p_complex)
   3 H2O + PAS_chr3_0741_G1M9 → 3 D-Glucose + PAS_chr3_0741_M9  (endoplasmic reticulum)

13644. PAS_chr3_0741_ERNG_FLIV_NG_Mns1p_complex ER demanosylation I (PAS_chr3_0741_ERNG_FLIV_NG_sec_Mns1p_complex)
   3 H2O + PAS_chr3_0741_M9 → 3 D-Mannose + PAS_chr3_0741_M8  (endoplasmic reticulum)

13645. PAS_chr3_0741_M8_COPII_TransM_ERGL1B_sec_Sec12p_Sar1p_Sec23p_Sec24p_Bet1p_Bos1p_complex Pre budding complex forming for soluble proteins (PAS_chr3_0741_COPII_TransM_ERGL1B_sec_Sec12p_Sar1p_Sec23p_Sec24p_Bet1p_Bos1p_complex)
   H2O + GTP + PAS_chr3_0741_M8 → Phosphate + H+ + GDP + PAS_chr3_0741_M8_COP_coated  (endoplasmic reticulum)

13646. PAS_chr3_0741_M8_COPII_TransM_ERGL1B_sec_Sec12p_Sar1p_Shl23p_Lst1p_Bet1p_Bos1p_complex Pre budding complex forming for soluble proteins (PAS_chr3_0741_COPII_TransM_ERGL1B_sec_Sec12p_Sar1p_Shl23p_Lst1p_Bet1p_Bos1p_complex)
   H2O + GTP + PAS_chr3_0741_M8 → Phosphate + H+ + GDP + PAS_chr3_0741_M8_COP_coated  (endoplasmic reticulum)

13647. PAS chr3 0741 M9 ERAD misfold sec Kar2p complex (PAS_chr3_0741_misfold_ERAD_sec_Kar2p_complex)
   12 ATP + 12 H2O + PAS_chr3_0741_M9 → 12 ADP + 12 Phosphate + 12 H+ + PAS_chr3_0741_M9_misf  (endoplasmic reticulum)

13648. PAS chr3 0741 M9 ERAD2B (PAS_chr3_0741_ERAD2B)
   PAS_chr3_0741_M9_misf → PAS_chr3_0741_M9_misf_G1  (endoplasmic reticulum)

13649. PAS_chr3_0741_M9_ER demanosylation_s_ERAD3A_sec_Mns1p_complex (PAS_chr3_0741_ERAD3A_sec_Mns1p_complex)
   3 H2O + PAS_chr3_0741_M9_misf_G1 → 3 D-Mannose + PAS_chr3_0741_M9_misf_G2  (endoplasmic reticulum)

13650. PAS_chr3_0741_M9_ERNG_FL_NG_Htm1p_Pdi1P complex ER demanosylation (PAS_chr3_0741_ERAD4A_sec_Mnl1p_Pdi1p_complex)
   3 H2O + PAS_chr3_0741_M9_misf_G2 → 3 D-Mannose + PAS_chr3_0741_M9_misf_G3  (endoplasmic reticulum)

13651. PAS chr3 0741 M9 GPImisfoldII (PAS_chr3_0741_ERAD5B)
   PAS_chr3_0741_M9_misf_G3 → PAS_chr3_0741_M9_misf_G4  (endoplasmic reticulum)

13652. PAS chr3 0741 M9 sec Ubc6p Ubc7p Hrd1p Hrd3p Der1p complex (PAS_chr3_0741_ERADM_sec_Ubc6p_Ubc7p_Hrd1p_Hrd3p_Der1p_complex)
   PAS_chr3_0741_M9_misf_G4 → PAS_chr3_0741_M9_misf_G5  (endoplasmic reticulum)

13653. PAS chr3 0741 M9 ERADM2 sec Ubc6p Ubc7p Doa10p complex (PAS_chr3_0741_ERADM2_sec_Ubc6p_Ubc7p_Doa10p_complex)
   PAS_chr3_0741_M9_misf_G4 → PAS_chr3_0741_M9_misf_G5  (endoplasmic reticulum)

13654. PAS chr3 0741 M9 cycle accumulation (PAS_chr3_0741_cycle_accumulation)
   PAS_chr3_0741_M9_misf → PAS_chr3_0741_M9_misf2  (endoplasmic reticulum)

13655. PAS chr3 0741 M9 cycle accumulation sec acc kar2p complex (PAS_chr3_0741_cycle_accumulation_sec_acc_Kar2p_complex)
   120 ATP + 120 H2O + PAS_chr3_0741_M9_misf2 → 120 ADP + 120 Phosphate + 120 H+ + PAS_chr3_0741_M9_misfolding_acc  (endoplasmic reticulum)

13656. PAS_chr3_0743 folding into c (PAS_chr3_0743_folding_c)
   PAS_chr3_0743_peptide → PAS_chr3_0743_folding  (cytoplasm)

13657. PAS_chr3_0743 Misfolding (PAS_chr3_0743_misfold_c)
   PAS_chr3_0743_folding → PAS_chr3_0743_misfolding  (cytoplasm)

13658. PAS_chr3_0743 Misfolding (PAS_chr3_0743_degradation_misfolding_c)
   PAS_chr3_0743_misfolding → PAS_chr3_0743_subunit  (cytoplasm)

13659. r_PAS_chr3_0743_subunit_degradation
   382 H2O + 382 ATP + PAS_chr3_0743_subunit → 382 H+ + 382 Phosphate + 8 L-Glutamine + 19 L-Glutamate + 382 ADP + 3 L-Methionine + 24 L-Serine + 27 L-Alanine + 17 L-Aspartate + 21 Glycine + 14 L-Asparagine + 12 L-Arginine + L-Tryptophan + 14 L-Phenylalanine + 19 L-Lysine + 10 L-Tyrosine + 13 L-Threonine + 3 L-Cysteine + 22 L-Leucine + 7 L-Histidine + 21 L-Valine + 14 L-Proline + 26 L-Isoleucine  (cytoplasm)

13660. PAS_chr3_0744 folding into c (PAS_chr3_0744_folding_c)
   PAS_chr3_0744_peptide → PAS_chr3_0744_folding  (cytoplasm)

13661. PAS_chr3_0744 Misfolding (PAS_chr3_0744_misfold_c)
   PAS_chr3_0744_folding → PAS_chr3_0744_misfolding  (cytoplasm)

13662. PAS_chr3_0744 Misfolding (PAS_chr3_0744_degradation_misfolding_c)
   PAS_chr3_0744_misfolding → PAS_chr3_0744_subunit  (cytoplasm)

13663. r_PAS_chr3_0744_subunit_degradation
   414 H2O + 414 ATP + PAS_chr3_0744_subunit → 414 H+ + 414 Phosphate + 11 L-Glutamine + 20 L-Glutamate + 414 ADP + 2 L-Methionine + 17 L-Serine + 23 L-Alanine + 22 L-Aspartate + 21 Glycine + 17 L-Asparagine + 15 L-Arginine + 5 L-Tryptophan + 15 L-Phenylalanine + 21 L-Lysine + 13 L-Tyrosine + 9 L-Threonine + L-Cysteine + 44 L-Leucine + 9 L-Histidine + 21 L-Valine + 15 L-Proline + 19 L-Isoleucine  (cytoplasm)

13664. PAS_chr3_0745_Post_translation_PSTA_sec_RAC_complex
   PAS_chr3_0745_peptide → PAS_chr3_0745_translocate_1  (cytoplasm)

13665. PAS_chr3_0745_Post_translation_PSTA_sec_Ssa1_Ydj1_Snl1_complex
   H2O + ATP + PAS_chr3_0745_translocate_1 → H+ + Phosphate + ADP + PAS_chr3_0745_translocate_2  (cytoplasm)

13666. PAS_chr3_0745_Post_translation_PSTA_sec_SEC61SEC63C_complex
   PAS_chr3_0745_translocate_2 → PAS_chr3_0745_translocate_3  (cytoplasm)

13667. PAS_chr3_0754 folding into c (PAS_chr3_0754_folding_c)
   PAS_chr3_0754_peptide → PAS_chr3_0754_folding  (cytoplasm)

13668. PAS_chr3_0754 Misfolding (PAS_chr3_0754_misfold_c)
   PAS_chr3_0754_folding → PAS_chr3_0754_misfolding  (cytoplasm)

13669. PAS_chr3_0754 Misfolding (PAS_chr3_0754_degradation_misfolding_c)
   PAS_chr3_0754_misfolding → PAS_chr3_0754_subunit  (cytoplasm)

13670. r_PAS_chr3_0754_subunit_degradation
   1393 H2O + 1393 ATP + PAS_chr3_0754_subunit → 1393 H+ + 1393 Phosphate + 42 L-Glutamine + 91 L-Glutamate + 1393 ADP + 15 L-Methionine + 67 L-Serine + 77 L-Alanine + 61 L-Aspartate + 61 Glycine + 43 L-Asparagine + 42 L-Arginine + 22 L-Tryptophan + 44 L-Phenylalanine + 103 L-Lysine + 38 L-Tyrosine + 57 L-Threonine + 11 L-Cysteine + 93 L-Leucine + 19 L-Histidine + 63 L-Valine + 54 L-Proline + 70 L-Isoleucine  (cytoplasm)

13671. PAS_chr3_0756_Post_translation_PSTA_sec_RAC_complex
   PAS_chr3_0756_peptide → PAS_chr3_0756_translocate_1  (cytoplasm)

13672. PAS_chr3_0756_Post_translation_PSTA_sec_Ssa1_Ydj1_Snl1_complex
   H2O + ATP + PAS_chr3_0756_translocate_1 → H+ + Phosphate + ADP + PAS_chr3_0756_translocate_2  (cytoplasm)

13673. PAS_chr3_0756_Post_translation_PSTA_sec_SEC61SEC63C_complex
   PAS_chr3_0756_translocate_2 → PAS_chr3_0756_translocate_3  (cytoplasm)

13674. PAS_chr3_0756_ERNG_NG_OSTC_complex ER N-glycosylation (PAS_chr3_0756_ERNG_NG_sec_OSTC_complex)
   (Glc)3(GlcNAc)2(Man)9(PP-Dol)1 + PAS_chr3_0756 → Dolichyl phosphate + PAS_chr3_0756_G3M9  (endoplasmic reticulum)

13675. PAS_chr3_0756_ERNG_FLI_NG_Cwh41p_complex ER Glycan trimming I (PAS_chr3_0756_ERNG_FLI_NG_sec_Cwh41p_complex)
   H2O + PAS_chr3_0756_G3M9 → D-Glucose + PAS_chr3_0756_G2M9  (endoplasmic reticulum)

13676. PAS_chr3_0756_ERNG_FLII_NG_Rot2p_complex ER Glycan trimming II (PAS_chr3_0756_ERNG_FLII_NG_sec_Rot2p_complex)
   H2O + PAS_chr3_0756_G2M9 → D-Glucose + PAS_chr3_0756_G1M9  (endoplasmic reticulum)

13677. PAS_chr3_0756_ERNG_FLIII_NG_Rot2p_complex ER Glycan trimming III (PAS_chr3_0756_ERNG_FLIII_NG_sec_Rot2p_complex)
   H2O + PAS_chr3_0756_G1M9 → D-Glucose + PAS_chr3_0756_M9  (endoplasmic reticulum)

13678. PAS_chr3_0756_ERNG_FLIV_NG_Mns1p_complex ER demanosylation I (PAS_chr3_0756_ERNG_FLIV_NG_sec_Mns1p_complex)
   H2O + PAS_chr3_0756_M9 → D-Mannose + PAS_chr3_0756_M8  (endoplasmic reticulum)

13679. PAS_chr3_0756_M8_COPII_TransM_ERGL1B_sec_Sec12p_Sar1p_Sec23p_Sec24p_Bet1p_Bos1p_complex Pre budding complex forming for soluble proteins (PAS_chr3_0756_COPII_TransM_ERGL1B_sec_Sec12p_Sar1p_Sec23p_Sec24p_Bet1p_Bos1p_complex)
   H2O + GTP + PAS_chr3_0756_M8 → Phosphate + H+ + GDP + PAS_chr3_0756_M8_COP_coated  (endoplasmic reticulum)

13680. PAS_chr3_0756_M8_COPII_TransM_ERGL1B_sec_Sec12p_Sar1p_Shl23p_Lst1p_Bet1p_Bos1p_complex Pre budding complex forming for soluble proteins (PAS_chr3_0756_COPII_TransM_ERGL1B_sec_Sec12p_Sar1p_Shl23p_Lst1p_Bet1p_Bos1p_complex)
   H2O + GTP + PAS_chr3_0756_M8 → Phosphate + H+ + GDP + PAS_chr3_0756_M8_COP_coated  (endoplasmic reticulum)

13681. PAS chr3 0756 M9 ERAD misfold sec Kar2p complex (PAS_chr3_0756_misfold_ERAD_sec_Kar2p_complex)
   8 ATP + 8 H2O + PAS_chr3_0756_M9 → 8 ADP + 8 Phosphate + 8 H+ + PAS_chr3_0756_M9_misf  (endoplasmic reticulum)

13682. PAS chr3 0756 M9 ERAD2B (PAS_chr3_0756_ERAD2B)
   PAS_chr3_0756_M9_misf → PAS_chr3_0756_M9_misf_G1  (endoplasmic reticulum)

13683. PAS_chr3_0756_M9_ER demanosylation_s_ERAD3A_sec_Mns1p_complex (PAS_chr3_0756_ERAD3A_sec_Mns1p_complex)
   H2O + PAS_chr3_0756_M9_misf_G1 → D-Mannose + PAS_chr3_0756_M9_misf_G2  (endoplasmic reticulum)

13684. PAS_chr3_0756_M9_ERNG_FL_NG_Htm1p_Pdi1P complex ER demanosylation (PAS_chr3_0756_ERAD4A_sec_Mnl1p_Pdi1p_complex)
   H2O + PAS_chr3_0756_M9_misf_G2 → D-Mannose + PAS_chr3_0756_M9_misf_G3  (endoplasmic reticulum)

13685. PAS chr3 0756 M9 GPImisfoldII (PAS_chr3_0756_ERAD5B)
   PAS_chr3_0756_M9_misf_G3 → PAS_chr3_0756_M9_misf_G4  (endoplasmic reticulum)

13686. PAS_chr3_0756_M9_Survaliancecplx formation of misfoled protein_Yos9p_Hrd3p_Hrd1p_Usa1p_Der1p (PAS_chr3_0756_ERADL_sec_Ubc6p_Ubc7p_Yos9p_Hrd1p_Hrd3p_Der1p_Usa1p_complex)
   PAS_chr3_0756_M9_misf_G4 → PAS_chr3_0756_M9_misf_G5  (endoplasmic reticulum)

13687. PAS chr3 0756 M9 cycle accumulation (PAS_chr3_0756_cycle_accumulation)
   PAS_chr3_0756_M9_misf → PAS_chr3_0756_M9_misf2  (endoplasmic reticulum)

13688. PAS chr3 0756 M9 cycle accumulation sec acc kar2p complex (PAS_chr3_0756_cycle_accumulation_sec_acc_Kar2p_complex)
   80 ATP + 80 H2O + PAS_chr3_0756_M9_misf2 → 80 ADP + 80 Phosphate + 80 H+ + PAS_chr3_0756_M9_misfolding_acc  (endoplasmic reticulum)

13689. PAS_chr3_0761 folding into c (PAS_chr3_0761_folding_c)
   PAS_chr3_0761_peptide → PAS_chr3_0761_folding  (cytoplasm)

13690. PAS_chr3_0761 Misfolding (PAS_chr3_0761_misfold_c)
   PAS_chr3_0761_folding → PAS_chr3_0761_misfolding  (cytoplasm)

13691. PAS_chr3_0761 Misfolding (PAS_chr3_0761_degradation_misfolding_c)
   PAS_chr3_0761_misfolding → PAS_chr3_0761_subunit  (cytoplasm)

13692. r_PAS_chr3_0761_subunit_degradation
   1017 H2O + 1017 ATP + PAS_chr3_0761_subunit → 1017 H+ + 1017 Phosphate + 30 L-Glutamine + 48 L-Glutamate + 1017 ADP + 7 L-Methionine + 81 L-Serine + 55 L-Alanine + 43 L-Aspartate + 33 Glycine + 39 L-Asparagine + 40 L-Arginine + 8 L-Tryptophan + 28 L-Phenylalanine + 58 L-Lysine + 24 L-Tyrosine + 52 L-Threonine + 9 L-Cysteine + 73 L-Leucine + 16 L-Histidine + 52 L-Valine + 34 L-Proline + 54 L-Isoleucine  (cytoplasm)

13693. PAS_chr3_0763_Post_translation_PSTA_sec_RAC_complex
   PAS_chr3_0763_peptide → PAS_chr3_0763_translocate_1  (cytoplasm)

13694. PAS_chr3_0763_Post_translation_PSTA_sec_Ssa1_Ydj1_Snl1_complex
   H2O + ATP + PAS_chr3_0763_translocate_1 → H+ + Phosphate + ADP + PAS_chr3_0763_translocate_2  (cytoplasm)

13695. PAS_chr3_0763_Post_translation_PSTA_sec_SEC61SEC63C_complex
   PAS_chr3_0763_translocate_2 → PAS_chr3_0763_translocate_3  (cytoplasm)

13696. PAS_chr3_0769_Post_translation_PSTA_sec_RAC_complex
   PAS_chr3_0769_peptide → PAS_chr3_0769_translocate_1  (cytoplasm)

13697. PAS_chr3_0769_Post_translation_PSTA_sec_Ssa1_Ydj1_Snl1_complex
   H2O + ATP + PAS_chr3_0769_translocate_1 → H+ + Phosphate + ADP + PAS_chr3_0769_translocate_2  (cytoplasm)

13698. PAS_chr3_0769_Post_translation_PSTA_sec_SEC61SEC63C_complex
   PAS_chr3_0769_translocate_2 → PAS_chr3_0769_translocate_3  (cytoplasm)

13699. PAS_chr3_0769_OG_EROG_Pmt2p_Pmt5p_Pmt1p_Pmt6p_Pmt4p_complex ER O-glycosylation (PAS_chr3_0769_OG_EROG_sec_Pmt2p_Pmt5p_Pmt1p_Pmt6p_Pmt4p_complex)
   3 Dolichyl phosphate D-mannose + PAS_chr3_0769 → 3 Dolichyl phosphate + PAS_chr3_0769_OG_M1  (endoplasmic reticulum)

13700. PAS_chr3_0769_OG_M1_ERNG_NG_OSTC_complex ER N-glycosylation (PAS_chr3_0769_ERNG_NG_sec_OSTC_complex)
   (Glc)3(GlcNAc)2(Man)9(PP-Dol)1 + PAS_chr3_0769_OG_M1 → Dolichyl phosphate + PAS_chr3_0769_OG_M1_G3M9  (endoplasmic reticulum)

13701. PAS_chr3_0769_OG_M1_ERNG_FLI_NG_Cwh41p_complex ER Glycan trimming I (PAS_chr3_0769_ERNG_FLI_NG_sec_Cwh41p_complex)
   H2O + PAS_chr3_0769_OG_M1_G3M9 → D-Glucose + PAS_chr3_0769_OG_M1_G2M9  (endoplasmic reticulum)

13702. PAS_chr3_0769_OG_M1_ERNG_FLII_NG_Rot2p_complex ER Glycan trimming II (PAS_chr3_0769_ERNG_FLII_NG_sec_Rot2p_complex)
   H2O + PAS_chr3_0769_OG_M1_G2M9 → D-Glucose + PAS_chr3_0769_OG_M1_G1M9  (endoplasmic reticulum)

13703. PAS_chr3_0769_OG_M1_ERNG_FLIII_NG_Rot2p_complex ER Glycan trimming III (PAS_chr3_0769_ERNG_FLIII_NG_sec_Rot2p_complex)
   H2O + PAS_chr3_0769_OG_M1_G1M9 → D-Glucose + PAS_chr3_0769_OG_M1_M9  (endoplasmic reticulum)

13704. PAS_chr3_0769_OG_M1_ERNG_FLIV_NG_Mns1p_complex ER demanosylation I (PAS_chr3_0769_ERNG_FLIV_NG_sec_Mns1p_complex)
   H2O + PAS_chr3_0769_OG_M1_M9 → D-Mannose + PAS_chr3_0769_OG_M1_M8  (endoplasmic reticulum)

13705. PAS_chr3_0769_OG_M1_M8_s_COPII_normal_ERGL1A_sec_Sec12p_Sar1p_Sec23p_Sec24p_Erv29p_Bet1p_Bos1p_complex Pre budding complex forming for soluble proteins (PAS_chr3_0769_COPII_normal_ERGL1A_sec_Sec12p_Sar1p_Sec23p_Sec24p_Erv29p_Bet1p_Bos1p_complex)
   H2O + GTP + PAS_chr3_0769_OG_M1_M8 → Phosphate + H+ + GDP + PAS_chr3_0769_OG_M1_M8_COP_coated  (endoplasmic reticulum)

13706. PAS_chr3_0769_OG_M1_M8_s_COPII_normal_ERGL1A_sec_Sec12p_Sar1p_Shl23p_Lst1p_Erv29p_Bet1p_Bos1p_complex Pre budding complex forming for soluble proteins (PAS_chr3_0769_COPII_normal_ERGL1A_sec_Sec12p_Sar1p_Shl23p_Lst1p_Erv29p_Bet1p_Bos1p_complex)
   H2O + GTP + PAS_chr3_0769_OG_M1_M8 → Phosphate + H+ + GDP + PAS_chr3_0769_OG_M1_M8_COP_coated  (endoplasmic reticulum)

13707. PAS chr3 0769 OG M1 M9 ERAD misfold sec Kar2p complex (PAS_chr3_0769_misfold_ERAD_sec_Kar2p_complex)
   8 ATP + 8 H2O + PAS_chr3_0769_OG_M1_M9 → 8 ADP + 8 Phosphate + 8 H+ + PAS_chr3_0769_OG_M1_M9_misf  (endoplasmic reticulum)

13708. PAS chr3 0769 OG M1 M9 ERAD2B (PAS_chr3_0769_ERAD2B)
   PAS_chr3_0769_OG_M1_M9_misf → PAS_chr3_0769_OG_M1_M9_misf_G1  (endoplasmic reticulum)

13709. PAS_chr3_0769_OG_M1_M9_ER demanosylation_s_ERAD3A_sec_Mns1p_complex (PAS_chr3_0769_ERAD3A_sec_Mns1p_complex)
   H2O + PAS_chr3_0769_OG_M1_M9_misf_G1 → D-Mannose + PAS_chr3_0769_OG_M1_M9_misf_G2  (endoplasmic reticulum)

13710. PAS_chr3_0769_OG_M1_M9_ERNG_FL_NG_Htm1p_Pdi1P complex ER demanosylation (PAS_chr3_0769_ERAD4A_sec_Mnl1p_Pdi1p_complex)
   H2O + PAS_chr3_0769_OG_M1_M9_misf_G2 → D-Mannose + PAS_chr3_0769_OG_M1_M9_misf_G3  (endoplasmic reticulum)

13711. PAS chr3 0769 OG M1 M9 GPImisfoldII (PAS_chr3_0769_ERAD5B)
   PAS_chr3_0769_OG_M1_M9_misf_G3 → PAS_chr3_0769_OG_M1_M9_misf_G4  (endoplasmic reticulum)

13712. PAS_chr3_0769_OG_M1_M9_Survaliancecplx formation of misfoled protein_Yos9p_Hrd3p_Hrd1p_Usa1p_Der1p (PAS_chr3_0769_ERADL_sec_Ubc6p_Ubc7p_Yos9p_Hrd1p_Hrd3p_Der1p_Usa1p_complex)
   PAS_chr3_0769_OG_M1_M9_misf_G4 → PAS_chr3_0769_OG_M1_M9_misf_G5  (endoplasmic reticulum)

13713. PAS chr3 0769 OG M1 M9 cycle accumulation (PAS_chr3_0769_cycle_accumulation)
   PAS_chr3_0769_OG_M1_M9_misf → PAS_chr3_0769_OG_M1_M9_misf2  (endoplasmic reticulum)

13714. PAS chr3 0769 OG M1 M9 cycle accumulation sec acc kar2p complex (PAS_chr3_0769_cycle_accumulation_sec_acc_Kar2p_complex)
   80 ATP + 80 H2O + PAS_chr3_0769_OG_M1_M9_misf2 → 80 ADP + 80 Phosphate + 80 H+ + PAS_chr3_0769_OG_M1_M9_misfolding_acc  (endoplasmic reticulum)

13715. PAS_chr3_0770 folding into c (PAS_chr3_0770_folding_c)
   PAS_chr3_0770_peptide → PAS_chr3_0770_folding  (cytoplasm)

13716. PAS_chr3_0770 Misfolding (PAS_chr3_0770_misfold_c)
   PAS_chr3_0770_folding → PAS_chr3_0770_misfolding  (cytoplasm)

13717. PAS_chr3_0770 Misfolding (PAS_chr3_0770_degradation_misfolding_c)
   PAS_chr3_0770_misfolding → PAS_chr3_0770_subunit  (cytoplasm)

13718. r_PAS_chr3_0770_subunit_degradation
   1021 H2O + 1021 ATP + PAS_chr3_0770_subunit → 1021 H+ + 1021 Phosphate + 24 L-Glutamine + 44 L-Glutamate + 1021 ADP + 21 L-Methionine + 33 L-Serine + 65 L-Alanine + 52 L-Aspartate + 84 Glycine + 39 L-Asparagine + 23 L-Arginine + 5 L-Tryptophan + 29 L-Phenylalanine + 54 L-Lysine + 20 L-Tyrosine + 49 L-Threonine + 5 L-Cysteine + 63 L-Leucine + 12 L-Histidine + 71 L-Valine + 39 L-Proline + 55 L-Isoleucine  (cytoplasm)

13719. PAS_chr3_0781 folding into c (PAS_chr3_0781_folding_c)
   PAS_chr3_0781_peptide → PAS_chr3_0781_folding  (cytoplasm)

13720. PAS_chr3_0781 Misfolding (PAS_chr3_0781_misfold_c)
   PAS_chr3_0781_folding → PAS_chr3_0781_misfolding  (cytoplasm)

13721. PAS_chr3_0781 Misfolding (PAS_chr3_0781_degradation_misfolding_c)
   PAS_chr3_0781_misfolding → PAS_chr3_0781_subunit  (cytoplasm)

13722. r_PAS_chr3_0781_subunit_degradation
   913 H2O + 913 ATP + PAS_chr3_0781_subunit → 913 H+ + 913 Phosphate + 14 L-Glutamine + 46 L-Glutamate + 913 ADP + 14 L-Methionine + 46 L-Serine + 45 L-Alanine + 47 L-Aspartate + 43 Glycine + 45 L-Asparagine + 46 L-Arginine + 8 L-Tryptophan + 31 L-Phenylalanine + 34 L-Lysine + 29 L-Tyrosine + 36 L-Threonine + 9 L-Cysteine + 69 L-Leucine + 21 L-Histidine + 45 L-Valine + 31 L-Proline + 45 L-Isoleucine  (cytoplasm)

13723. PAS_chr3_0783 folding into c (PAS_chr3_0783_folding_c)
   PAS_chr3_0783_peptide → PAS_chr3_0783_folding  (cytoplasm)

13724. PAS_chr3_0783 Misfolding (PAS_chr3_0783_misfold_c)
   PAS_chr3_0783_folding → PAS_chr3_0783_misfolding  (cytoplasm)

13725. PAS_chr3_0783 Misfolding (PAS_chr3_0783_degradation_misfolding_c)
   PAS_chr3_0783_misfolding → PAS_chr3_0783_subunit  (cytoplasm)

13726. r_PAS_chr3_0783_subunit_degradation
   334 H2O + 334 ATP + PAS_chr3_0783_subunit → 334 H+ + 334 Phosphate + 3 L-Glutamine + 16 L-Glutamate + 334 ADP + 8 L-Methionine + 20 L-Serine + 13 L-Alanine + 17 L-Aspartate + 18 Glycine + 15 L-Asparagine + 4 L-Arginine + 3 L-Tryptophan + 12 L-Phenylalanine + 21 L-Lysine + 7 L-Tyrosine + 23 L-Threonine + 3 L-Cysteine + 21 L-Leucine + 11 L-Histidine + 16 L-Valine + 15 L-Proline + 12 L-Isoleucine  (cytoplasm)

13727. PAS_chr3_0788 folding into c (PAS_chr3_0788_folding_c)
   PAS_chr3_0788_peptide → PAS_chr3_0788_folding  (cytoplasm)

13728. PAS_chr3_0788 Misfolding (PAS_chr3_0788_misfold_c)
   PAS_chr3_0788_folding → PAS_chr3_0788_misfolding  (cytoplasm)

13729. PAS_chr3_0788 Misfolding (PAS_chr3_0788_degradation_misfolding_c)
   PAS_chr3_0788_misfolding → PAS_chr3_0788_subunit  (cytoplasm)

13730. r_PAS_chr3_0788_subunit_degradation
   291 H2O + 291 ATP + PAS_chr3_0788_subunit → 291 H+ + 291 Phosphate + 5 L-Glutamine + 12 L-Glutamate + 291 ADP + 7 L-Methionine + 20 L-Serine + 24 L-Alanine + 16 L-Aspartate + 20 Glycine + 5 L-Asparagine + 9 L-Arginine + L-Tryptophan + 10 L-Phenylalanine + 13 L-Lysine + 2 L-Tyrosine + 9 L-Threonine + 3 L-Cysteine + 20 L-Leucine + 14 L-Histidine + 12 L-Valine + 5 L-Proline + 18 L-Isoleucine  (cytoplasm)

13731. PAS_chr3_0821_Post_translation_PSTA_sec_RAC_complex
   PAS_chr3_0821_peptide → PAS_chr3_0821_translocate_1  (cytoplasm)

13732. PAS_chr3_0821_Post_translation_PSTA_sec_Ssa1_Ydj1_Snl1_complex
   H2O + ATP + PAS_chr3_0821_translocate_1 → H+ + Phosphate + ADP + PAS_chr3_0821_translocate_2  (cytoplasm)

13733. PAS_chr3_0821_Post_translation_PSTA_sec_SEC61SEC63C_complex
   PAS_chr3_0821_translocate_2 → PAS_chr3_0821_translocate_3  (cytoplasm)

13734. PAS_chr3_0822_Post_translation_PSTA_sec_RAC_complex
   PAS_chr3_0822_peptide → PAS_chr3_0822_translocate_1  (cytoplasm)

13735. PAS_chr3_0822_Post_translation_PSTA_sec_Ssa1_Ydj1_Snl1_complex
   H2O + ATP + PAS_chr3_0822_translocate_1 → H+ + Phosphate + ADP + PAS_chr3_0822_translocate_2  (cytoplasm)

13736. PAS_chr3_0822_Post_translation_PSTA_sec_SEC61SEC63C_complex
   PAS_chr3_0822_translocate_2 → PAS_chr3_0822_translocate_3  (cytoplasm)

13737. PAS_chr3_0822_ERNG_NG_OSTC_complex ER N-glycosylation (PAS_chr3_0822_ERNG_NG_sec_OSTC_complex)
   3 (Glc)3(GlcNAc)2(Man)9(PP-Dol)1 + PAS_chr3_0822 → 3 Dolichyl phosphate + PAS_chr3_0822_G3M9  (endoplasmic reticulum)

13738. PAS_chr3_0822_ERNG_FLI_NG_Cwh41p_complex ER Glycan trimming I (PAS_chr3_0822_ERNG_FLI_NG_sec_Cwh41p_complex)
   3 H2O + PAS_chr3_0822_G3M9 → 3 D-Glucose + PAS_chr3_0822_G2M9  (endoplasmic reticulum)

13739. PAS_chr3_0822_ERNG_FLII_NG_Rot2p_complex ER Glycan trimming II (PAS_chr3_0822_ERNG_FLII_NG_sec_Rot2p_complex)
   3 H2O + PAS_chr3_0822_G2M9 → 3 D-Glucose + PAS_chr3_0822_G1M9  (endoplasmic reticulum)

13740. PAS_chr3_0822_ERNG_FLIII_NG_Rot2p_complex ER Glycan trimming III (PAS_chr3_0822_ERNG_FLIII_NG_sec_Rot2p_complex)
   3 H2O + PAS_chr3_0822_G1M9 → 3 D-Glucose + PAS_chr3_0822_M9  (endoplasmic reticulum)

13741. PAS_chr3_0822_ERNG_FLIV_NG_Mns1p_complex ER demanosylation I (PAS_chr3_0822_ERNG_FLIV_NG_sec_Mns1p_complex)
   3 H2O + PAS_chr3_0822_M9 → 3 D-Mannose + PAS_chr3_0822_M8  (endoplasmic reticulum)

13742. PAS_chr3_0822_M8_COPII_TransM_ERGL1B_sec_Sec12p_Sar1p_Sec23p_Sec24p_Bet1p_Bos1p_complex Pre budding complex forming for soluble proteins (PAS_chr3_0822_COPII_TransM_ERGL1B_sec_Sec12p_Sar1p_Sec23p_Sec24p_Bet1p_Bos1p_complex)
   H2O + GTP + PAS_chr3_0822_M8 → Phosphate + H+ + GDP + PAS_chr3_0822_M8_COP_coated  (endoplasmic reticulum)

13743. PAS_chr3_0822_M8_COPII_TransM_ERGL1B_sec_Sec12p_Sar1p_Shl23p_Lst1p_Bet1p_Bos1p_complex Pre budding complex forming for soluble proteins (PAS_chr3_0822_COPII_TransM_ERGL1B_sec_Sec12p_Sar1p_Shl23p_Lst1p_Bet1p_Bos1p_complex)
   H2O + GTP + PAS_chr3_0822_M8 → Phosphate + H+ + GDP + PAS_chr3_0822_M8_COP_coated  (endoplasmic reticulum)

13744. PAS chr3 0822 M9 ERAD misfold sec Kar2p complex (PAS_chr3_0822_misfold_ERAD_sec_Kar2p_complex)
   22 ATP + 22 H2O + PAS_chr3_0822_M9 → 22 ADP + 22 Phosphate + 22 H+ + PAS_chr3_0822_M9_misf  (endoplasmic reticulum)

13745. PAS chr3 0822 M9 ERAD2B (PAS_chr3_0822_ERAD2B)
   PAS_chr3_0822_M9_misf → PAS_chr3_0822_M9_misf_G1  (endoplasmic reticulum)

13746. PAS_chr3_0822_M9_ER demanosylation_s_ERAD3A_sec_Mns1p_complex (PAS_chr3_0822_ERAD3A_sec_Mns1p_complex)
   3 H2O + PAS_chr3_0822_M9_misf_G1 → 3 D-Mannose + PAS_chr3_0822_M9_misf_G2  (endoplasmic reticulum)

13747. PAS_chr3_0822_M9_ERNG_FL_NG_Htm1p_Pdi1P complex ER demanosylation (PAS_chr3_0822_ERAD4A_sec_Mnl1p_Pdi1p_complex)
   3 H2O + PAS_chr3_0822_M9_misf_G2 → 3 D-Mannose + PAS_chr3_0822_M9_misf_G3  (endoplasmic reticulum)

13748. PAS chr3 0822 M9 GPImisfoldII (PAS_chr3_0822_ERAD5B)
   PAS_chr3_0822_M9_misf_G3 → PAS_chr3_0822_M9_misf_G4  (endoplasmic reticulum)

13749. PAS_chr3_0822_M9_Survaliancecplx formation of misfoled protein_Yos9p_Hrd3p_Hrd1p_Usa1p_Der1p (PAS_chr3_0822_ERADL_sec_Ubc6p_Ubc7p_Yos9p_Hrd1p_Hrd3p_Der1p_Usa1p_complex)
   PAS_chr3_0822_M9_misf_G4 → PAS_chr3_0822_M9_misf_G5  (endoplasmic reticulum)

13750. PAS chr3 0822 M9 cycle accumulation (PAS_chr3_0822_cycle_accumulation)
   PAS_chr3_0822_M9_misf → PAS_chr3_0822_M9_misf2  (endoplasmic reticulum)

13751. PAS chr3 0822 M9 cycle accumulation sec acc kar2p complex (PAS_chr3_0822_cycle_accumulation_sec_acc_Kar2p_complex)
   220 ATP + 220 H2O + PAS_chr3_0822_M9_misf2 → 220 ADP + 220 Phosphate + 220 H+ + PAS_chr3_0822_M9_misfolding_acc  (endoplasmic reticulum)

13752. PAS_chr3_0826 folding into c (PAS_chr3_0826_folding_c)
   PAS_chr3_0826_peptide → PAS_chr3_0826_folding  (cytoplasm)

13753. PAS_chr3_0826 Misfolding (PAS_chr3_0826_misfold_c)
   PAS_chr3_0826_folding → PAS_chr3_0826_misfolding  (cytoplasm)

13754. PAS_chr3_0826 Misfolding (PAS_chr3_0826_degradation_misfolding_c)
   PAS_chr3_0826_misfolding → PAS_chr3_0826_subunit  (cytoplasm)

13755. r_PAS_chr3_0826_subunit_degradation
   322 H2O + 322 ATP + PAS_chr3_0826_subunit → 322 H+ + 322 Phosphate + 8 L-Glutamine + 20 L-Glutamate + 322 ADP + 3 L-Methionine + 13 L-Serine + 24 L-Alanine + 20 L-Aspartate + 13 Glycine + 11 L-Asparagine + 14 L-Arginine + 5 L-Tryptophan + 4 L-Phenylalanine + 23 L-Lysine + 8 L-Tyrosine + 10 L-Threonine + 28 L-Leucine + 5 L-Histidine + 13 L-Valine + 12 L-Proline + 15 L-Isoleucine  (cytoplasm)

13756. PAS_chr3_0832 folding into c (PAS_chr3_0832_folding_c)
   PAS_chr3_0832_peptide → PAS_chr3_0832_folding  (cytoplasm)

13757. PAS_chr3_0832 Misfolding (PAS_chr3_0832_misfold_c)
   PAS_chr3_0832_folding → PAS_chr3_0832_misfolding  (cytoplasm)

13758. PAS_chr3_0832 Misfolding (PAS_chr3_0832_degradation_misfolding_c)
   PAS_chr3_0832_misfolding → PAS_chr3_0832_subunit  (cytoplasm)

13759. r_PAS_chr3_0832_subunit_degradation
   919 H2O + 919 ATP + PAS_chr3_0832_subunit → 919 H+ + 919 Phosphate + 28 L-Glutamine + 45 L-Glutamate + 919 ADP + 13 L-Methionine + 39 L-Serine + 61 L-Alanine + 36 L-Aspartate + 58 Glycine + 28 L-Asparagine + 34 L-Arginine + 9 L-Tryptophan + 30 L-Phenylalanine + 41 L-Lysine + 37 L-Tyrosine + 37 L-Threonine + 9 L-Cysteine + 57 L-Leucine + 19 L-Histidine + 52 L-Valine + 36 L-Proline + 39 L-Isoleucine  (cytoplasm)

13760. PAS_chr3_0834 folding into c (PAS_chr3_0834_folding_c)
   PAS_chr3_0834_peptide → PAS_chr3_0834_folding  (cytoplasm)

13761. PAS_chr3_0834 Misfolding (PAS_chr3_0834_misfold_c)
   PAS_chr3_0834_folding → PAS_chr3_0834_misfolding  (cytoplasm)

13762. PAS_chr3_0834 Misfolding (PAS_chr3_0834_degradation_misfolding_c)
   PAS_chr3_0834_misfolding → PAS_chr3_0834_subunit  (cytoplasm)

13763. r_PAS_chr3_0834_subunit_degradation
   919 H2O + 919 ATP + PAS_chr3_0834_subunit → 919 H+ + 919 Phosphate + 28 L-Glutamine + 49 L-Glutamate + 919 ADP + 12 L-Methionine + 39 L-Serine + 67 L-Alanine + 33 L-Aspartate + 59 Glycine + 31 L-Asparagine + 32 L-Arginine + 9 L-Tryptophan + 31 L-Phenylalanine + 40 L-Lysine + 37 L-Tyrosine + 32 L-Threonine + 9 L-Cysteine + 59 L-Leucine + 18 L-Histidine + 51 L-Valine + 35 L-Proline + 37 L-Isoleucine  (cytoplasm)

13764. PAS_chr3_0841 folding into c (PAS_chr3_0841_folding_c)
   PAS_chr3_0841_peptide → PAS_chr3_0841_folding  (cytoplasm)

13765. PAS_chr3_0841 Misfolding (PAS_chr3_0841_misfold_c)
   PAS_chr3_0841_folding → PAS_chr3_0841_misfolding  (cytoplasm)

13766. PAS_chr3_0841 Misfolding (PAS_chr3_0841_degradation_misfolding_c)
   PAS_chr3_0841_misfolding → PAS_chr3_0841_subunit  (cytoplasm)

13767. r_PAS_chr3_0841_subunit_degradation
   790 H2O + 790 ATP + PAS_chr3_0841_subunit → 790 H+ + 790 Phosphate + 14 L-Glutamine + 43 L-Glutamate + 790 ADP + 4 L-Methionine + 49 L-Serine + 57 L-Alanine + 43 L-Aspartate + 54 Glycine + 21 L-Asparagine + 13 L-Arginine + 3 L-Tryptophan + 21 L-Phenylalanine + 55 L-Lysine + 15 L-Tyrosine + 36 L-Threonine + 2 L-Cysteine + 70 L-Leucine + 14 L-Histidine + 39 L-Valine + 16 L-Proline + 40 L-Isoleucine  (cytoplasm)

13768. PAS_chr3_0842 folding into c (PAS_chr3_0842_folding_c)
   PAS_chr3_0842_peptide → PAS_chr3_0842_folding  (cytoplasm)

13769. PAS_chr3_0842 Misfolding (PAS_chr3_0842_misfold_c)
   PAS_chr3_0842_folding → PAS_chr3_0842_misfolding  (cytoplasm)

13770. PAS_chr3_0842 Misfolding (PAS_chr3_0842_degradation_misfolding_c)
   PAS_chr3_0842_misfolding → PAS_chr3_0842_subunit  (cytoplasm)

13771. r_PAS_chr3_0842_subunit_degradation
   718 H2O + 718 ATP + PAS_chr3_0842_subunit → 718 H+ + 718 Phosphate + 16 L-Glutamine + 35 L-Glutamate + 718 ADP + 8 L-Methionine + 39 L-Serine + 46 L-Alanine + 34 L-Aspartate + 32 Glycine + 24 L-Asparagine + 13 L-Arginine + 6 L-Tryptophan + 23 L-Phenylalanine + 39 L-Lysine + 23 L-Tyrosine + 32 L-Threonine + 9 L-Cysteine + 53 L-Leucine + 19 L-Histidine + 35 L-Valine + 23 L-Proline + 45 L-Isoleucine  (cytoplasm)

13772. PAS_chr3_0843 folding into c (PAS_chr3_0843_folding_c)
   PAS_chr3_0843_peptide → PAS_chr3_0843_folding  (cytoplasm)

13773. PAS_chr3_0843 Misfolding (PAS_chr3_0843_misfold_c)
   PAS_chr3_0843_folding → PAS_chr3_0843_misfolding  (cytoplasm)

13774. PAS_chr3_0843 Misfolding (PAS_chr3_0843_degradation_misfolding_c)
   PAS_chr3_0843_misfolding → PAS_chr3_0843_subunit  (cytoplasm)

13775. r_PAS_chr3_0843_subunit_degradation
   728 H2O + 728 ATP + PAS_chr3_0843_subunit → 728 H+ + 728 Phosphate + 17 L-Glutamine + 34 L-Glutamate + 728 ADP + 12 L-Methionine + 29 L-Serine + 56 L-Alanine + 33 L-Aspartate + 49 Glycine + 29 L-Asparagine + 24 L-Arginine + L-Tryptophan + 20 L-Phenylalanine + 30 L-Lysine + 17 L-Tyrosine + 42 L-Threonine + 5 L-Cysteine + 36 L-Leucine + 12 L-Histidine + 54 L-Valine + 21 L-Proline + 40 L-Isoleucine  (cytoplasm)

13776. PAS_chr3_0859_Post_translation_PSTA_sec_RAC_complex
   PAS_chr3_0859_peptide → PAS_chr3_0859_translocate_1  (cytoplasm)

13777. PAS_chr3_0859_Post_translation_PSTA_sec_Ssa1_Ydj1_Snl1_complex
   H2O + ATP + PAS_chr3_0859_translocate_1 → H+ + Phosphate + ADP + PAS_chr3_0859_translocate_2  (cytoplasm)

13778. PAS_chr3_0859_Post_translation_PSTA_sec_SEC61SEC63C_complex
   PAS_chr3_0859_translocate_2 → PAS_chr3_0859_translocate_3  (cytoplasm)

13779. PAS_chr3_0867 folding into c (PAS_chr3_0867_folding_c)
   PAS_chr3_0867_peptide → PAS_chr3_0867_folding  (cytoplasm)

13780. PAS_chr3_0867 Misfolding (PAS_chr3_0867_misfold_c)
   PAS_chr3_0867_folding → PAS_chr3_0867_misfolding  (cytoplasm)

13781. PAS_chr3_0867 Misfolding (PAS_chr3_0867_degradation_misfolding_c)
   PAS_chr3_0867_misfolding → PAS_chr3_0867_subunit  (cytoplasm)

13782. r_PAS_chr3_0867_subunit_degradation
   388 H2O + 388 ATP + PAS_chr3_0867_subunit → 388 H+ + 388 Phosphate + 10 L-Glutamine + 11 L-Glutamate + 388 ADP + 5 L-Methionine + 31 L-Serine + 18 L-Alanine + 19 L-Aspartate + 25 Glycine + 16 L-Asparagine + 3 L-Arginine + 4 L-Tryptophan + 21 L-Phenylalanine + 24 L-Lysine + 18 L-Tyrosine + 16 L-Threonine + 2 L-Cysteine + 26 L-Leucine + 9 L-Histidine + 15 L-Valine + 15 L-Proline + 12 L-Isoleucine  (cytoplasm)

13783. PAS_chr3_0870 folding into c (PAS_chr3_0870_folding_c)
   PAS_chr3_0870_peptide → PAS_chr3_0870_folding  (cytoplasm)

13784. PAS_chr3_0870 Misfolding (PAS_chr3_0870_misfold_c)
   PAS_chr3_0870_folding → PAS_chr3_0870_misfolding  (cytoplasm)

13785. PAS_chr3_0870 Misfolding (PAS_chr3_0870_degradation_misfolding_c)
   PAS_chr3_0870_misfolding → PAS_chr3_0870_subunit  (cytoplasm)

13786. r_PAS_chr3_0870_subunit_degradation
   473 H2O + 473 ATP + PAS_chr3_0870_subunit → 473 H+ + 473 Phosphate + 5 L-Glutamine + 25 L-Glutamate + 473 ADP + 7 L-Methionine + 20 L-Serine + 22 L-Alanine + 19 L-Aspartate + 28 Glycine + 18 L-Asparagine + 11 L-Arginine + 4 L-Tryptophan + 11 L-Phenylalanine + 29 L-Lysine + 11 L-Tyrosine + 19 L-Threonine + 5 L-Cysteine + 31 L-Leucine + 6 L-Histidine + 41 L-Valine + 23 L-Proline + 30 L-Isoleucine  (cytoplasm)

13787. PAS_chr3_0876 folding into c (PAS_chr3_0876_folding_c)
   PAS_chr3_0876_peptide → PAS_chr3_0876_folding  (cytoplasm)

13788. PAS_chr3_0876 Misfolding (PAS_chr3_0876_misfold_c)
   PAS_chr3_0876_folding → PAS_chr3_0876_misfolding  (cytoplasm)

13789. PAS_chr3_0876 Misfolding (PAS_chr3_0876_degradation_misfolding_c)
   PAS_chr3_0876_misfolding → PAS_chr3_0876_subunit  (cytoplasm)

13790. r_PAS_chr3_0876_subunit_degradation
   499 H2O + 499 ATP + PAS_chr3_0876_subunit → 499 H+ + 499 Phosphate + 14 L-Glutamine + 22 L-Glutamate + 499 ADP + 6 L-Methionine + 25 L-Serine + 30 L-Alanine + 27 L-Aspartate + 30 Glycine + 7 L-Asparagine + 13 L-Arginine + 4 L-Tryptophan + 13 L-Phenylalanine + 29 L-Lysine + 15 L-Tyrosine + 27 L-Threonine + 5 L-Cysteine + 34 L-Leucine + 14 L-Histidine + 29 L-Valine + 15 L-Proline + 26 L-Isoleucine  (cytoplasm)

13791. PAS_chr3_0881 folding into c (PAS_chr3_0881_folding_c)
   PAS_chr3_0881_peptide → PAS_chr3_0881_folding  (cytoplasm)

13792. PAS_chr3_0881 Misfolding (PAS_chr3_0881_misfold_c)
   PAS_chr3_0881_folding → PAS_chr3_0881_misfolding  (cytoplasm)

13793. PAS_chr3_0881 Misfolding (PAS_chr3_0881_degradation_misfolding_c)
   PAS_chr3_0881_misfolding → PAS_chr3_0881_subunit  (cytoplasm)

13794. r_PAS_chr3_0881_subunit_degradation
   535 H2O + 535 ATP + PAS_chr3_0881_subunit → 535 H+ + 535 Phosphate + 21 L-Glutamine + 32 L-Glutamate + 535 ADP + 8 L-Methionine + 31 L-Serine + 24 L-Alanine + 30 L-Aspartate + 21 Glycine + 12 L-Asparagine + 32 L-Arginine + 12 L-Phenylalanine + 23 L-Lysine + 10 L-Tyrosine + 20 L-Threonine + 46 L-Leucine + 5 L-Histidine + 29 L-Valine + 20 L-Proline + 37 L-Isoleucine  (cytoplasm)

13795. PAS_chr3_0882_Post_translation_PSTA_sec_RAC_complex
   PAS_chr3_0882_peptide → PAS_chr3_0882_translocate_1  (cytoplasm)

13796. PAS_chr3_0882_Post_translation_PSTA_sec_Ssa1_Ydj1_Snl1_complex
   H2O + ATP + PAS_chr3_0882_translocate_1 → H+ + Phosphate + ADP + PAS_chr3_0882_translocate_2  (cytoplasm)

13797. PAS_chr3_0882_Post_translation_PSTA_sec_SEC61SEC63C_complex
   PAS_chr3_0882_translocate_2 → PAS_chr3_0882_translocate_3  (cytoplasm)

13798. PAS_chr3_0882_ERNG_NG_OSTC_complex ER N-glycosylation (PAS_chr3_0882_ERNG_NG_sec_OSTC_complex)
   2 (Glc)3(GlcNAc)2(Man)9(PP-Dol)1 + PAS_chr3_0882 → 2 Dolichyl phosphate + PAS_chr3_0882_G3M9  (endoplasmic reticulum)

13799. PAS_chr3_0882_ERNG_FLI_NG_Cwh41p_complex ER Glycan trimming I (PAS_chr3_0882_ERNG_FLI_NG_sec_Cwh41p_complex)
   2 H2O + PAS_chr3_0882_G3M9 → 2 D-Glucose + PAS_chr3_0882_G2M9  (endoplasmic reticulum)

13800. PAS_chr3_0882_ERNG_FLII_NG_Rot2p_complex ER Glycan trimming II (PAS_chr3_0882_ERNG_FLII_NG_sec_Rot2p_complex)
   2 H2O + PAS_chr3_0882_G2M9 → 2 D-Glucose + PAS_chr3_0882_G1M9  (endoplasmic reticulum)

13801. PAS_chr3_0882_ERNG_FLIII_NG_Rot2p_complex ER Glycan trimming III (PAS_chr3_0882_ERNG_FLIII_NG_sec_Rot2p_complex)
   2 H2O + PAS_chr3_0882_G1M9 → 2 D-Glucose + PAS_chr3_0882_M9  (endoplasmic reticulum)

13802. PAS_chr3_0882_ERNG_FLIV_NG_Mns1p_complex ER demanosylation I (PAS_chr3_0882_ERNG_FLIV_NG_sec_Mns1p_complex)
   2 H2O + PAS_chr3_0882_M9 → 2 D-Mannose + PAS_chr3_0882_M8  (endoplasmic reticulum)

13803. PAS_chr3_0882_M8_COPII_TransM_ERGL1B_sec_Sec12p_Sar1p_Sec23p_Sec24p_Bet1p_Bos1p_complex Pre budding complex forming for soluble proteins (PAS_chr3_0882_COPII_TransM_ERGL1B_sec_Sec12p_Sar1p_Sec23p_Sec24p_Bet1p_Bos1p_complex)
   H2O + GTP + PAS_chr3_0882_M8 → Phosphate + H+ + GDP + PAS_chr3_0882_M8_COP_coated  (endoplasmic reticulum)

13804. PAS_chr3_0882_M8_COPII_TransM_ERGL1B_sec_Sec12p_Sar1p_Shl23p_Lst1p_Bet1p_Bos1p_complex Pre budding complex forming for soluble proteins (PAS_chr3_0882_COPII_TransM_ERGL1B_sec_Sec12p_Sar1p_Shl23p_Lst1p_Bet1p_Bos1p_complex)
   H2O + GTP + PAS_chr3_0882_M8 → Phosphate + H+ + GDP + PAS_chr3_0882_M8_COP_coated  (endoplasmic reticulum)

13805. PAS chr3 0882 M9 ERAD misfold sec Kar2p complex (PAS_chr3_0882_misfold_ERAD_sec_Kar2p_complex)
   12 ATP + 12 H2O + PAS_chr3_0882_M9 → 12 ADP + 12 Phosphate + 12 H+ + PAS_chr3_0882_M9_misf  (endoplasmic reticulum)

13806. PAS chr3 0882 M9 ERAD2B (PAS_chr3_0882_ERAD2B)
   PAS_chr3_0882_M9_misf → PAS_chr3_0882_M9_misf_G1  (endoplasmic reticulum)

13807. PAS_chr3_0882_M9_ER demanosylation_s_ERAD3A_sec_Mns1p_complex (PAS_chr3_0882_ERAD3A_sec_Mns1p_complex)
   2 H2O + PAS_chr3_0882_M9_misf_G1 → 2 D-Mannose + PAS_chr3_0882_M9_misf_G2  (endoplasmic reticulum)

13808. PAS_chr3_0882_M9_ERNG_FL_NG_Htm1p_Pdi1P complex ER demanosylation (PAS_chr3_0882_ERAD4A_sec_Mnl1p_Pdi1p_complex)
   2 H2O + PAS_chr3_0882_M9_misf_G2 → 2 D-Mannose + PAS_chr3_0882_M9_misf_G3  (endoplasmic reticulum)

13809. PAS chr3 0882 M9 GPImisfoldII (PAS_chr3_0882_ERAD5B)
   PAS_chr3_0882_M9_misf_G3 → PAS_chr3_0882_M9_misf_G4  (endoplasmic reticulum)

13810. PAS chr3 0882 M9 sec Ubc6p Ubc7p Hrd1p Hrd3p Der1p complex (PAS_chr3_0882_ERADM_sec_Ubc6p_Ubc7p_Hrd1p_Hrd3p_Der1p_complex)
   PAS_chr3_0882_M9_misf_G4 → PAS_chr3_0882_M9_misf_G5  (endoplasmic reticulum)

13811. PAS chr3 0882 M9 ERADM2 sec Ubc6p Ubc7p Doa10p complex (PAS_chr3_0882_ERADM2_sec_Ubc6p_Ubc7p_Doa10p_complex)
   PAS_chr3_0882_M9_misf_G4 → PAS_chr3_0882_M9_misf_G5  (endoplasmic reticulum)

13812. PAS chr3 0882 M9 cycle accumulation (PAS_chr3_0882_cycle_accumulation)
   PAS_chr3_0882_M9_misf → PAS_chr3_0882_M9_misf2  (endoplasmic reticulum)

13813. PAS chr3 0882 M9 cycle accumulation sec acc kar2p complex (PAS_chr3_0882_cycle_accumulation_sec_acc_Kar2p_complex)
   120 ATP + 120 H2O + PAS_chr3_0882_M9_misf2 → 120 ADP + 120 Phosphate + 120 H+ + PAS_chr3_0882_M9_misfolding_acc  (endoplasmic reticulum)

13814. PAS_chr3_0887 folding into c (PAS_chr3_0887_folding_c)
   PAS_chr3_0887_peptide → PAS_chr3_0887_folding  (cytoplasm)

13815. PAS_chr3_0887 Misfolding (PAS_chr3_0887_misfold_c)
   PAS_chr3_0887_folding → PAS_chr3_0887_misfolding  (cytoplasm)

13816. PAS_chr3_0887 Misfolding (PAS_chr3_0887_degradation_misfolding_c)
   PAS_chr3_0887_misfolding → PAS_chr3_0887_subunit  (cytoplasm)

13817. r_PAS_chr3_0887_subunit_degradation
   271 H2O + 271 ATP + PAS_chr3_0887_subunit → 271 H+ + 271 Phosphate + 9 L-Glutamine + 20 L-Glutamate + 271 ADP + 3 L-Methionine + 10 L-Serine + 17 L-Alanine + 13 L-Aspartate + 9 Glycine + 8 L-Asparagine + 10 L-Arginine + 3 L-Tryptophan + 7 L-Phenylalanine + 19 L-Lysine + 8 L-Tyrosine + 10 L-Threonine + 2 L-Cysteine + 17 L-Leucine + 4 L-Histidine + 11 L-Valine + 8 L-Proline + 22 L-Isoleucine  (cytoplasm)